AGORA2 Bacillus cereus ATCC 10987: Histidine metabolism
Organism: Bacillus cereus ATCC 10987
21 reactions and 35 genes.

1. 4-imidazolone-5-propanoate:oxygen oxidoreductase (4IDZLOR)
   Hydrogen peroxide + Hydantoin-5-propionate <=> 4-Imidazolone-5-propanoate + H2O + O2  (cytosol)
   Genes: WP_000940077.1

2. Imidazolonepropionase (IZPN), EC 3.5.2.7
   4-Imidazolone-5-propanoate + H2O => N-Formimidoyl-L-glutamate + H+  (cytosol)
   Genes: (BCE_RS17620 or WP_000887535.1) or (WP_000711567.1 or BCE_RS00885 or WP_000054642.1)
   Rhea 23663; KEGG R02288; MetaNetX MNXR100896

3. formimidoylglutamase (FGLU), EC 3.5.3.8
   N-Formimidoyl-L-glutamate + H2O + H+ => Formamide + L-glutamate  (cytosol)
   Genes: BCE_RS17615 or BCE_RS01835
   MetaNetX MNXR33152

4. Histidinol-phosphate aminotransferase (EC 2.6.1.9) (HSTPTr)
   2-Oxoglutarate + L-Histidinol phosphate <=> L-glutamate + 3-(Imidazol-4-yl)-2-oxopropyl phosphate  (cytosol)
   Genes: 222523.6.1563_9.peg or 222523.6.2863_9.peg
   MetaNetX MNXR31722

5. Glutamate Formimidoyltransferase (GluForTx), EC 2.1.2.5, 4.3.1.4
   N-Formimidoyl-L-glutamate + H+ + 5,6,7,8-Tetrahydrofolate => 5-Formiminotetrahydrofolate + L-glutamate  (cytosol)
   Rhea 15100; KEGG R02287; MetaNetX MNXR100281

6. ATP phosphoribosyltransferase (ATPPRT), EC 2.4.2.17
   ATP + 5-Phospho-alpha-D-ribose 1-diphosphate => Diphosphate + 1-(5-Phosphoribosyl)-ATP  (cytosol)
   Genes: 222523.6.1450_2.peg or 222523.6.1451_1.peg
   MetaNetX MNXR68424

7. phosphoribosyl-ATP pyrophosphatase (PRATPP), EC 3.6.1.31
   H2O + 1-(5-Phosphoribosyl)-ATP => H+ + Diphosphate + 1-(5-Phosphoribosyl)-AMP  (cytosol)
   Genes: 222523.6.1458_4.peg
   MetaNetX MNXR4426

8. phosphoribosyl-AMP cyclohydrolase (PRAMPC), EC 3.5.4.19
   H2O + 1-(5-Phosphoribosyl)-AMP => 1-(5-Phosphoribosyl)-5-[(5-phosphoribosylamino)methylideneamino]imidazole-4-carboxamide  (cytosol)
   Genes: 222523.6.1457_5.peg
   MetaNetX MNXR4424

9. 1-(5-phosphoribosyl)-5-[(5-phosphoribosylamino)methylideneamino)imidazole-4-carboxamide isomerase (PRMICI), EC 5.3.1.16
   1-(5-Phosphoribosyl)-5-[(5-phosphoribosylamino)methylideneamino]imidazole-4-carboxamide <=> 5-[(5-phospho-1-deoxyribulos-1-ylamino)methylideneamino]-1-(5-phosphoribosyl)imidazole-4-carboxamide  (cytosol)
   Genes: 222523.6.1455_6.peg
   MetaNetX MNXR4439

10. Imidazole-glycerol-3-phosphate synthase (IG3PS), EC 2.4.2.-
   L-glutamine + 5-[(5-phospho-1-deoxyribulos-1-ylamino)methylideneamino]-1-(5-phosphoribosyl)imidazole-4-carboxamide => 5-Amino-1-(5-Phospho-D-ribosyl)imidazole-4-carboxamide + D-erythro-1-(Imidazol-4-yl)glycerol 3-phosphate + L-glutamate + H+  (cytosol)
   Genes: 222523.6.1454_7.peg
   MetaNetX MNXR31741

11. imidazoleglycerol-phosphate dehydratase (IGPDH), EC 4.2.1.19
   D-erythro-1-(Imidazol-4-yl)glycerol 3-phosphate => H2O + 3-(Imidazol-4-yl)-2-oxopropyl phosphate  (cytosol)
   Genes: 222523.6.1453_8.peg
   MetaNetX MNXR3090

12. histidinol-phosphatase (HISTP), EC 3.1.3.15
   H2O + L-Histidinol phosphate => L-Histidinol + phosphate  (cytosol)
   Genes: 222523.6.1459_11.peg
   MetaNetX MNXR2969

13. histidinol dehydrogenase (HISTD), EC 1.1.1.23
   H2O + L-Histidinol + 2 NAD+ => 3 H+ + L-histidine + 2 NADH  (cytosol)
   Genes: 222523.6.1452_15.peg
   MetaNetX MNXR2968

14. Formation of Methyl-Histidine (3MHISc)
   S-Adenosyl-L-methionine + L-histidine <=> 3-Methylhistidine + S-Adenosyl-L-homocysteine + H+  (cytosol)
   Genes: WP_000428859.1 or BCE_RS06710

15. Histidase (HISD), EC 4.3.1.3
   L-histidine => Ammonium + Urocanate  (cytosol)
   Genes: BCE_RS17630 or WP_000631849.1
   MetaNetX MNXR83116

16. Urocanase (URCN), EC 4.2.1.49
   H2O + Urocanate => 4-Imidazolone-5-propanoate  (cytosol)
   Genes: WP_000416709.1 or BCE_RS17625
   KEGG R02914; MetaNetX MNXR105150

17. L-histidinol:NAD+ oxidoreductase (HISTDOX)
   L-Histidinol + NAD+ <=> H+ + L-Histidinal + NADH  (cytosol)
   Genes: (WP_000407010.1 or BCE_RS07660 or WP_000490293.1) or (WP_000490293.1 or BCE_RS07660 or WP_000407010.1)
   MetaNetX MNXR58251

18. L-histidinal:NAD+ oxidoreductase (HISTLOX)
   H2O + L-Histidinal + NAD+ => 2 H+ + L-histidine + NADH  (cytosol)
   Genes: (BCE_RS07660 or WP_000407010.1 or WP_000490293.1) or (WP_000490293.1 or BCE_RS07660 or WP_000407010.1)
   MetaNetX MNXR59227

19. Imidazole Acetaldeyde Dehydrogenase (IMACTD), EC 1.2.1.3
   H2O + imidazole-4-acetaldehyde + NAD+ => 2 H+ + imidazol-4-ylacetate + NADH  (cytosol)
   Genes: WP_000716445.1 or WP_000028360.1 or BCE_RS07040 or BCE_RS17085
   Rhea 31062; KEGG R04065; MetaNetX MNXR95745

20. iad[c] amidohydrolase (INHINDH), EC 3.5.1.4
   H2O + Indole-3-acetamide => indole-3-acetate + Ammonium  (cytosol)
   Genes: BCE_RS19630
   MetaNetX MNXR81679

21. N-Formyl-L-aspartate amidohydrolase (NFASPAH)
   H2O + N-Formyl-L-aspartate <=> L-aspartate + Formate  (cytosol)
   Genes: BCE_RS00110 or BCE_RS11225